One subsystem of ecModel_batch (SysBioChalmers/EnzymeConstrained_humanModels), a genome-scale metabolic model of Homo sapiens: 3089 reactions and 315 genes (part 5 of 13).

971. HMR_5873
   arginine [cytosol] + leucine [extracellular] + Na+ [extracellular] => arginine [extracellular] + leucine [cytosol] + Na+ [cytosol]
   Genes: SLC7A6 or SLC3A2

972. HMR_5685
   leucine [cytosol] + Na+ [extracellular] + phenylalanine [extracellular] => leucine [extracellular] + Na+ [cytosol] + phenylalanine [cytosol]
   Genes: SLC7A6

973. HMR_5874
   leucine [extracellular] + Na+ [extracellular] + ornithine [cytosol] => leucine [cytosol] + Na+ [cytosol] + ornithine [extracellular]
   Genes: SLC7A6

974. HMR_5700
   leucine [cytosol] + Na+ [extracellular] + tyrosine [extracellular] => leucine [extracellular] + Na+ [cytosol] + tyrosine [cytosol]
   Genes: SLC7A6

975. HMR_5875
   histidine [cytosol] + leucine [extracellular] + Na+ [extracellular] => histidine [extracellular] + leucine [cytosol] + Na+ [cytosol]
   Genes: SLC7A6

976. HMR_5746
   leucine [cytosol] + Na+ [extracellular] + proline [extracellular] => leucine [extracellular] + Na+ [cytosol] + proline [cytosol]
   Genes: SLC7A6

977. HMR_5876
   citrulline [cytosol] + leucine [extracellular] + Na+ [extracellular] => citrulline [extracellular] + leucine [cytosol] + Na+ [cytosol]
   Genes: SLC7A6

978. HMR_5776
   leucine [cytosol] + Na+ [extracellular] + valine [extracellular] => leucine [extracellular] + Na+ [cytosol] + valine [cytosol]
   Genes: SLC7A6

979. HMR_9595
   chloride [extracellular] + leucine [extracellular] + 2 Na+ [extracellular] => chloride [cytosol] + leucine [cytosol] + 2 Na+ [cytosol]
   Genes: SLC6A9 or SLC6A14

980. HMR_5791
   leucine [cytosol] + Na+ [extracellular] + threonine [extracellular] => leucine [extracellular] + Na+ [cytosol] + threonine [cytosol]
   Genes: SLC7A6

981. Transport of Leucine by Y+Lat1 Or Y+Lat2 with Symporter of H
   arginine [cytosol] + H+ [extracellular] + leucine [extracellular] => arginine [extracellular] + H+ [cytosol] + leucine [cytosol]
   Genes: SLC7A6 and SLC3A2

982. Transport of 3, 4-Dihydroxy-L-Phenylalanine by Lat1 in Association with 4F2Hc, Across the Apical Surface of the Membranes
   L-dopa [extracellular] + leucine [cytosol] => L-dopa [cytosol] + leucine [extracellular]
   Genes: SLC7A5 and SLC3A2

983. (reversible)
   leucine [extracellular] => leucine [cytosol]
   Genes: SLC7A5 or SLC36A1 or SLC7A1 or SLC43A2

984. (reversible)
   glycine [extracellular] + leucine [cytosol] => glycine [cytosol] + leucine [extracellular]
   Genes: SLC7A5

985. (reversible)
   leucine [extracellular] + serine [cytosol] => leucine [cytosol] + serine [extracellular]
   Genes: SLC7A5

986. (reversible)
   alanine [extracellular] + leucine [cytosol] => alanine [cytosol] + leucine [extracellular]
   Genes: SLC7A5

987. (reversible)
   leucine [extracellular] + methionine [cytosol] => leucine [cytosol] + methionine [extracellular]
   Genes: SLC7A5 and SLC3A2

988. (reversible)
   glutamine [extracellular] + leucine [cytosol] => glutamine [cytosol] + leucine [extracellular]
   Genes: SLC7A5

989. (reversible)
   leucine [extracellular] + tryptophan [cytosol] => leucine [cytosol] + tryptophan [extracellular]
   Genes: SLC7A5

990. (reversible)
   asparagine [extracellular] + leucine [cytosol] => asparagine [cytosol] + leucine [extracellular]
   Genes: SLC7A5

991. (reversible)
   leucine [extracellular] + phenylalanine [cytosol] => leucine [cytosol] + phenylalanine [extracellular]
   Genes: SLC7A5 or ABCA1

992. Hydrolysis of Leucylleucine (reversible) (No1)
   2 leucine [cytosol] + 8.8146e-07 prot_P28838 [extracellular] => H2O [cytosol] + Leucylleucine [cytosol]
   Genes: LAP3

993. Hydrolysis of Leucylleucine (No1)
   H2O [cytosol] + Leucylleucine [cytosol] + 8.8146e-07 prot_P28838 [extracellular] => 2 leucine [cytosol]
   Genes: LAP3

994. HMR_5680
   Na+ [extracellular] + phenylalanine [extracellular] + serine [cytosol] => Na+ [cytosol] + phenylalanine [cytosol] + serine [extracellular]
   Genes: SLC7A6

995. HMR_5502
   phenylalanine [cytosol] + serine [extracellular] => phenylalanine [extracellular] + serine [cytosol]
   Genes: SLC7A5

996. HMR_5681
   methionine [cytosol] + Na+ [extracellular] + phenylalanine [extracellular] => methionine [extracellular] + Na+ [cytosol] + phenylalanine [cytosol]
   Genes: SLC7A6

997. HMR_5656
   methionine [extracellular] + Na+ [extracellular] + proline [cytosol] => methionine [cytosol] + Na+ [cytosol] + proline [extracellular]
   Genes: SLC7A6 or SLC7A5

998. HMR_5635
   methionine [cytosol] + Na+ [extracellular] + serine [extracellular] => methionine [extracellular] + Na+ [cytosol] + serine [cytosol]
   Genes: SLC7A6 or SLC7A5

999. HMR_5658
   methionine [extracellular] + Na+ [extracellular] + valine [cytosol] => methionine [cytosol] + Na+ [cytosol] + valine [extracellular]
   Genes: SLC7A6 or SLC7A5

1000. HMR_5666
   methionine [cytosol] + Na+ [extracellular] + tryptophan [extracellular] => methionine [extracellular] + Na+ [cytosol] + tryptophan [cytosol]
   Genes: SLC7A6 or SLC7A5

1001. HMR_5659
   methionine [extracellular] + Na+ [extracellular] + threonine [cytosol] => methionine [cytosol] + Na+ [cytosol] + threonine [extracellular]
   Genes: SLC7A6 or SLC7A5

1002. HMR_5696
   methionine [cytosol] + Na+ [extracellular] + tyrosine [extracellular] => methionine [extracellular] + Na+ [cytosol] + tyrosine [cytosol]
   Genes: SLC7A6

1003. HMR_5847
   lysine [cytosol] + methionine [extracellular] + Na+ [extracellular] => lysine [extracellular] + methionine [cytosol] + Na+ [cytosol]
   Genes: SLC7A6

1004. HMR_5071
   lysine [extracellular] => lysine [cytosol]
   Genes: SLC7A1

1005. HMR_5579
   lysine [cytosol] + ornithine [extracellular] => lysine [extracellular] + ornithine [cytosol]
   Genes: SLC7A6 or SLC7A5

1006. HMR_8917
   lysine [extracellular] + Na+ [extracellular] => lysine [cytosol] + Na+ [cytosol]
   Genes: SLC22A5 or SLC6A14

1007. HMR_5842
   lysine [cytosol] + Na+ [extracellular] + serine [extracellular] => lysine [extracellular] + Na+ [cytosol] + serine [cytosol]
   Genes: SLC7A6

1008. HMR_9596
   chloride [extracellular] + lysine [extracellular] + 2 Na+ [extracellular] => chloride [cytosol] + lysine [cytosol] + 2 Na+ [cytosol]
   Genes: SLC6A9 or SLC6A14

1009. HMR_5852
   lysine [cytosol] + Na+ [extracellular] + tryptophan [extracellular] => lysine [extracellular] + Na+ [cytosol] + tryptophan [cytosol]
   Genes: SLC7A6

1010. (reversible)
   lysine [extracellular] + ornithine [cytosol] => lysine [cytosol] + ornithine [extracellular]
   Genes: SLC7A6 or SLC7A5

1011. HMR_5857
   lysine [cytosol] + Na+ [extracellular] + phenylalanine [extracellular] => lysine [extracellular] + Na+ [cytosol] + phenylalanine [cytosol]
   Genes: SLC7A6

1012. HMR_5523
   phenylalanine [cytosol] + tryptophan [extracellular] => phenylalanine [extracellular] + tryptophan [cytosol]
   Genes: SLC7A5

1013. HMR_5682
   Na+ [extracellular] + phenylalanine [extracellular] + tryptophan [cytosol] => Na+ [cytosol] + phenylalanine [cytosol] + tryptophan [extracellular]
   Genes: SLC7A6

1014. HMR_5533
   phenylalanine [cytosol] + tyrosine [extracellular] => phenylalanine [extracellular] + tyrosine [cytosol]
   Genes: SLC7A5 or ABCA1

1015. HMR_5683
   Na+ [extracellular] + phenylalanine [extracellular] + tyrosine [cytosol] => Na+ [cytosol] + phenylalanine [cytosol] + tyrosine [extracellular]
   Genes: SLC7A6

1016. HMR_5536
   phenylalanine [cytosol] + proline [extracellular] => phenylalanine [extracellular] + proline [cytosol]
   Genes: SLC7A5 or ABCA1

1017. HMR_5686
   Na+ [extracellular] + phenylalanine [extracellular] + proline [cytosol] => Na+ [cytosol] + phenylalanine [cytosol] + proline [extracellular]
   Genes: SLC7A6

1018. HMR_5538
   phenylalanine [cytosol] + valine [extracellular] => phenylalanine [extracellular] + valine [cytosol]
   Genes: SLC7A5 or ABCA1

1019. HMR_5688
   Na+ [extracellular] + phenylalanine [extracellular] + valine [cytosol] => Na+ [cytosol] + phenylalanine [cytosol] + valine [extracellular]
   Genes: SLC7A6

1020. HMR_5539
   phenylalanine [cytosol] + threonine [extracellular] => phenylalanine [extracellular] + threonine [cytosol]
   Genes: SLC7A5 or ABCA1

1021. HMR_5689
   Na+ [extracellular] + phenylalanine [extracellular] + threonine [cytosol] => Na+ [cytosol] + phenylalanine [cytosol] + threonine [extracellular]
   Genes: SLC7A6

1022. HMR_5637
   Na+ [extracellular] + phenylalanine [cytosol] + serine [extracellular] => Na+ [cytosol] + phenylalanine [extracellular] + serine [cytosol]
   Genes: SLC7A6 or SLC7A5

1023. HMR_5858
   arginine [cytosol] + Na+ [extracellular] + phenylalanine [extracellular] => arginine [extracellular] + Na+ [cytosol] + phenylalanine [cytosol]
   Genes: SLC7A6

1024. HMR_5667
   Na+ [extracellular] + phenylalanine [cytosol] + tryptophan [extracellular] => Na+ [cytosol] + phenylalanine [extracellular] + tryptophan [cytosol]
   Genes: SLC7A6 or SLC7A5

1025. HMR_5859
   Na+ [extracellular] + ornithine [cytosol] + phenylalanine [extracellular] => Na+ [cytosol] + ornithine [extracellular] + phenylalanine [cytosol]
   Genes: SLC7A6

1026. HMR_5094
   ornithine [extracellular] => ornithine [cytosol]
   Genes: SLC7A1

1027. HMR_5844
   Na+ [extracellular] + ornithine [cytosol] + serine [extracellular] => Na+ [cytosol] + ornithine [extracellular] + serine [cytosol]
   Genes: SLC7A6

1028. HMR_5508
   serine [cytosol] + valine [extracellular] => serine [extracellular] + valine [cytosol]
   Genes: SLC7A5

1029. HMR_5636
   Na+ [extracellular] + serine [extracellular] + tryptophan [cytosol] => Na+ [cytosol] + serine [cytosol] + tryptophan [extracellular]
   Genes: SLC7A6 or SLC7A5

1030. HMR_5509
   serine [cytosol] + threonine [extracellular] => serine [extracellular] + threonine [cytosol]
   Genes: SLC7A5

1031. HMR_5638
   Na+ [extracellular] + serine [extracellular] + tyrosine [cytosol] => Na+ [cytosol] + serine [cytosol] + tyrosine [extracellular]
   Genes: SLC7A6 or SLC7A5

1032. HMR_5665
   Na+ [extracellular] + serine [cytosol] + tryptophan [extracellular] => Na+ [cytosol] + serine [extracellular] + tryptophan [cytosol]
   Genes: SLC7A6 or SLC7A5

1033. HMR_5641
   Na+ [extracellular] + proline [cytosol] + serine [extracellular] => Na+ [cytosol] + proline [extracellular] + serine [cytosol]
   Genes: SLC7A6 or SLC7A5

1034. HMR_5740
   Na+ [extracellular] + proline [extracellular] + serine [cytosol] => Na+ [cytosol] + proline [cytosol] + serine [extracellular]
   Genes: SLC7A6

1035. HMR_5527
   proline [cytosol] + tryptophan [extracellular] => proline [extracellular] + tryptophan [cytosol]
   Genes: SLC7A5 or ABCA1

1036. HMR_5741
   methionine [cytosol] + Na+ [extracellular] + proline [extracellular] => methionine [extracellular] + Na+ [cytosol] + proline [cytosol]
   Genes: SLC7A6

1037. HMR_5848
   arginine [cytosol] + methionine [extracellular] + Na+ [extracellular] => arginine [extracellular] + methionine [cytosol] + Na+ [cytosol]
   Genes: SLC7A6

1038. HMR_5771
   methionine [cytosol] + Na+ [extracellular] + valine [extracellular] => methionine [extracellular] + Na+ [cytosol] + valine [cytosol]
   Genes: SLC7A6

1039. HMR_5849
   methionine [extracellular] + Na+ [extracellular] + ornithine [cytosol] => methionine [cytosol] + Na+ [cytosol] + ornithine [extracellular]
   Genes: SLC7A6

1040. HMR_5786
   methionine [cytosol] + Na+ [extracellular] + threonine [extracellular] => methionine [extracellular] + Na+ [cytosol] + threonine [cytosol]
   Genes: SLC7A6

1041. HMR_5851
   citrulline [cytosol] + methionine [extracellular] + Na+ [extracellular] => citrulline [extracellular] + methionine [cytosol] + Na+ [cytosol]
   Genes: SLC7A6

1042. (reversible)
   glycine [extracellular] + methionine [cytosol] => glycine [cytosol] + methionine [extracellular]
   Genes: SLC7A5

1043. HMR_9597
   chloride [extracellular] + methionine [extracellular] + 2 Na+ [extracellular] => chloride [cytosol] + methionine [cytosol] + 2 Na+ [cytosol]
   Genes: SLC6A9 or SLC6A14

1044. (reversible)
   alanine [extracellular] + methionine [cytosol] => alanine [cytosol] + methionine [extracellular]
   Genes: SLC7A5

1045. Transport of Methionine by Y+Lat1 Or Y+Lat2 with Symporter of H
   arginine [cytosol] + H+ [extracellular] + methionine [extracellular] => arginine [extracellular] + H+ [cytosol] + methionine [cytosol]
   Genes: SLC7A6 and SLC3A2

1046. (reversible)
   methionine [extracellular] + serine [cytosol] => methionine [cytosol] + serine [extracellular]
   Genes: SLC7A5

1047. HMR_5643
   Na+ [extracellular] + serine [extracellular] + valine [cytosol] => Na+ [cytosol] + serine [cytosol] + valine [extracellular]
   Genes: SLC7A6 or SLC7A5

1048. HMR_5695
   Na+ [extracellular] + serine [cytosol] + tyrosine [extracellular] => Na+ [cytosol] + serine [extracellular] + tyrosine [cytosol]
   Genes: SLC7A6

1049. HMR_5644
   Na+ [extracellular] + serine [extracellular] + threonine [cytosol] => Na+ [cytosol] + serine [cytosol] + threonine [extracellular]
   Genes: SLC7A6 or SLC1A5 or SLC1A4

1050. HMR_5770
   Na+ [extracellular] + serine [cytosol] + valine [extracellular] => Na+ [cytosol] + serine [extracellular] + valine [cytosol]
   Genes: SLC7A6

1051. HMR_5846
   citrulline [cytosol] + Na+ [extracellular] + serine [extracellular] => citrulline [extracellular] + Na+ [cytosol] + serine [cytosol]
   Genes: SLC7A6

1052. HMR_5785
   Na+ [extracellular] + serine [cytosol] + threonine [extracellular] => Na+ [cytosol] + serine [extracellular] + threonine [cytosol]
   Genes: SLC7A6 or SLC1A5 or SLC1A4

1053. HMR_6374
   H+ [extracellular] + serine [extracellular] => H+ [cytosol] + serine [cytosol]
   Genes: SLC36A1 or SLC36A4

1054. (reversible)
   glycine [extracellular] + serine [cytosol] => glycine [cytosol] + serine [extracellular]
   Genes: SLC7A5 or SLC3A2

1055. HMR_6375
   Na+ [extracellular] + serine [extracellular] => Na+ [cytosol] + serine [cytosol]
   Genes: SLC38A1 or SLC38A2 or SLC6A14

1056. (reversible)
   alanine [extracellular] + serine [cytosol] => alanine [cytosol] + serine [extracellular]
   Genes: SLC7A5

1057. HMR_6381
   H+ [cytosol] + Na+ [extracellular] + serine [extracellular] => H+ [extracellular] + Na+ [cytosol] + serine [cytosol]
   Genes: SLC38A5 or SLC38A1 or SLC38A2 or SLC6A14

1058. (reversible)
   phenylalanine [extracellular] + serine [cytosol] => phenylalanine [cytosol] + serine [extracellular]
   Genes: SLC7A5

1059. HMR_5698
   Na+ [extracellular] + phenylalanine [cytosol] + tyrosine [extracellular] => Na+ [cytosol] + phenylalanine [extracellular] + tyrosine [cytosol]
   Genes: SLC7A6

1060. HMR_5861
   citrulline [cytosol] + Na+ [extracellular] + phenylalanine [extracellular] => citrulline [extracellular] + Na+ [cytosol] + phenylalanine [cytosol]
   Genes: SLC7A6

1061. HMR_5743
   Na+ [extracellular] + phenylalanine [cytosol] + proline [extracellular] => Na+ [cytosol] + phenylalanine [extracellular] + proline [cytosol]
   Genes: SLC7A6

1062. Transport of Phenylalanine by Y+Lat1 Or Y+Lat2 with Symport of H
   arginine [cytosol] + H+ [extracellular] + phenylalanine [extracellular] => arginine [extracellular] + H+ [cytosol] + phenylalanine [cytosol]
   Genes: SLC7A6 and SLC3A2

1063. HMR_5773
   Na+ [extracellular] + phenylalanine [cytosol] + valine [extracellular] => Na+ [cytosol] + phenylalanine [extracellular] + valine [cytosol]
   Genes: SLC7A6

1064. (reversible)
   phenylalanine [extracellular] => phenylalanine [cytosol]
   Genes: SLC7A5 or SLC36A1 or SLC7A1 or SLC43A2

1065. HMR_5788
   Na+ [extracellular] + phenylalanine [cytosol] + threonine [extracellular] => Na+ [cytosol] + phenylalanine [extracellular] + threonine [cytosol]
   Genes: SLC7A6

1066. (reversible)
   phenylalanine [extracellular] + tryptophan [cytosol] => phenylalanine [cytosol] + tryptophan [extracellular]
   Genes: SLC7A5

1067. (reversible)
   glycine [extracellular] + phenylalanine [cytosol] => glycine [cytosol] + phenylalanine [extracellular]
   Genes: SLC7A5

1068. (reversible)
   phenylalanine [extracellular] + tyrosine [cytosol] => phenylalanine [cytosol] + tyrosine [extracellular]
   Genes: SLC7A5 or ABCA1

1069. (reversible)
   alanine [extracellular] + phenylalanine [cytosol] => alanine [cytosol] + phenylalanine [extracellular]
   Genes: SLC7A5

1070. (reversible)
   phenylalanine [extracellular] + proline [cytosol] => phenylalanine [cytosol] + proline [extracellular]
   Genes: SLC7A5 or ABCA1

1071. (reversible)
   glutamine [extracellular] + phenylalanine [cytosol] => glutamine [cytosol] + phenylalanine [extracellular]
   Genes: SLC7A5

1072. (reversible)
   phenylalanine [extracellular] + valine [cytosol] => phenylalanine [cytosol] + valine [extracellular]
   Genes: SLC7A5 or ABCA1

1073. (reversible)
   methionine [extracellular] + phenylalanine [cytosol] => methionine [cytosol] + phenylalanine [extracellular]
   Genes: SLC7A5

1074. (reversible)
   phenylalanine [extracellular] + threonine [cytosol] => phenylalanine [cytosol] + threonine [extracellular]
   Genes: SLC7A5 or ABCA1

1075. (reversible)
   cysteine [extracellular] + phenylalanine [cytosol] => cysteine [cytosol] + phenylalanine [extracellular]
   Genes: SLC7A5 or ABCA1

1076. HMR_5091
   threonine [extracellular] => threonine [cytosol]
   Genes: SLC7A5 or SLC36A1 or SLC7A1 or SLC43A2

1077. HMR_5530
   threonine [cytosol] + tryptophan [extracellular] => threonine [extracellular] + tryptophan [cytosol]
   Genes: SLC7A5 or ABCA1

1078. HMR_5326
   Na+ [extracellular] + threonine [extracellular] => Na+ [cytosol] + threonine [cytosol]
   Genes: SLC38A1 or SLC38A2 or SLC6A14

1079. HMR_5547
   threonine [cytosol] + tyrosine [extracellular] => threonine [extracellular] + tyrosine [cytosol]
   Genes: SLC7A5 or SLC4A5

1080. HMR_5565
   proline [cytosol] + threonine [extracellular] => proline [extracellular] + threonine [cytosol]
   Genes: SLC7A5

1081. HMR_5742
   Na+ [extracellular] + proline [extracellular] + tryptophan [cytosol] => Na+ [cytosol] + proline [cytosol] + tryptophan [extracellular]
   Genes: SLC7A6

1082. HMR_5544
   proline [cytosol] + tyrosine [extracellular] => proline [extracellular] + tyrosine [cytosol]
   Genes: SLC7A5

1083. HMR_5744
   Na+ [extracellular] + proline [extracellular] + tyrosine [cytosol] => Na+ [cytosol] + proline [cytosol] + tyrosine [extracellular]
   Genes: SLC7A6

1084. HMR_5564
   proline [cytosol] + valine [extracellular] => proline [extracellular] + valine [cytosol]
   Genes: SLC7A5

1085. HMR_5748
   Na+ [extracellular] + proline [extracellular] + valine [cytosol] => Na+ [cytosol] + proline [cytosol] + valine [extracellular]
   Genes: SLC7A6

1086. HMR_5671
   Na+ [extracellular] + proline [cytosol] + tryptophan [extracellular] => Na+ [cytosol] + proline [extracellular] + tryptophan [cytosol]
   Genes: SLC7A6 or SLC7A5

1087. HMR_5749
   Na+ [extracellular] + proline [extracellular] + threonine [cytosol] => Na+ [cytosol] + proline [cytosol] + threonine [extracellular]
   Genes: SLC7A6

1088. HMR_5701
   Na+ [extracellular] + proline [cytosol] + tyrosine [extracellular] => Na+ [cytosol] + proline [extracellular] + tyrosine [cytosol]
   Genes: SLC7A6

1089. HMR_5877
   lysine [cytosol] + Na+ [extracellular] + proline [extracellular] => lysine [extracellular] + Na+ [cytosol] + proline [cytosol]
   Genes: SLC7A6

1090. HMR_5777
   Na+ [extracellular] + proline [cytosol] + valine [extracellular] => Na+ [cytosol] + proline [extracellular] + valine [cytosol]
   Genes: SLC7A6

1091. HMR_5878
   arginine [cytosol] + Na+ [extracellular] + proline [extracellular] => arginine [extracellular] + Na+ [cytosol] + proline [cytosol]
   Genes: SLC7A6

1092. HMR_5792
   Na+ [extracellular] + proline [cytosol] + threonine [extracellular] => Na+ [cytosol] + proline [extracellular] + threonine [cytosol]
   Genes: SLC7A6

1093. HMR_5879
   Na+ [extracellular] + ornithine [cytosol] + proline [extracellular] => Na+ [cytosol] + ornithine [extracellular] + proline [cytosol]
   Genes: SLC7A6

1094. Aspartate Intake by System Asct-1 Transporter
   aspartate [extracellular] + Na+ [extracellular] + proline [cytosol] => aspartate [cytosol] + Na+ [cytosol] + proline [extracellular]
   Genes: SLC1A4

1095. HMR_5880
   histidine [cytosol] + Na+ [extracellular] + proline [extracellular] => histidine [extracellular] + Na+ [cytosol] + proline [cytosol]
   Genes: SLC7A6

1096. Glutamate Intake by System Asct-1 Transporter
   glutamate [extracellular] + Na+ [extracellular] + proline [cytosol] => glutamate [cytosol] + Na+ [cytosol] + proline [extracellular]
   Genes: SLC1A4

1097. HMR_4931
   cystine [extracellular] + glutamate [cytosol] => cystine [cytosol] + glutamate [extracellular]
   Genes: SLC7A11 and SLC3A2

1098. HMR_4932
   glutamate [extracellular] + H+ [extracellular] + K+ [cytosol] + 3 Na+ [extracellular] => glutamate [cytosol] + H+ [cytosol] + K+ [extracellular] + 3 Na+ [cytosol]
   Genes: SLC1A3 or SLC1A1

1099. HMR_5122
   glutamate [cytosol] + H+ [cytosol] => glutamate [mitochondria] + H+ [mitochondria]
   Genes: SLC25A22 or SLC25A18

1100. HMR_5330
   glutamate [extracellular] + Na+ [extracellular] => glutamate [cytosol] + Na+ [cytosol]
   Genes: SLC1A3 or SLC1A1 or SLC25A20

1101. HMR_5881
   citrulline [cytosol] + Na+ [extracellular] + proline [extracellular] => citrulline [extracellular] + Na+ [cytosol] + proline [cytosol]
   Genes: SLC7A6

1102. (reversible)
   glycine [extracellular] + proline [cytosol] => glycine [cytosol] + proline [extracellular]
   Genes: SLC7A5

1103. HMR_6373
   H+ [extracellular] + proline [extracellular] => H+ [cytosol] + proline [cytosol]
   Genes: SLC36A1 or SLC36A4

1104. (reversible)
   alanine [extracellular] + proline [cytosol] => alanine [cytosol] + proline [extracellular]
   Genes: SLC7A5

1105. (reversible)
   proline [extracellular] + serine [cytosol] => proline [cytosol] + serine [extracellular]
   Genes: SLC7A5

1106. (reversible)
   glutamine [extracellular] + proline [cytosol] => glutamine [cytosol] + proline [extracellular]
   Genes: SLC7A5

1107. (reversible)
   proline [extracellular] + tryptophan [cytosol] => proline [cytosol] + tryptophan [extracellular]
   Genes: SLC7A5 or ABCA1

1108. (reversible)
   methionine [extracellular] + proline [cytosol] => methionine [cytosol] + proline [extracellular]
   Genes: SLC7A5

1109. (reversible)
   proline [extracellular] + tyrosine [cytosol] => proline [cytosol] + tyrosine [extracellular]
   Genes: SLC7A5

1110. (reversible)
   cysteine [extracellular] + proline [cytosol] => cysteine [cytosol] + proline [extracellular]
   Genes: SLC7A5

1111. (reversible)
   proline [extracellular] + valine [cytosol] => proline [cytosol] + valine [extracellular]
   Genes: SLC7A5

1112. (reversible)
   leucine [extracellular] + proline [cytosol] => leucine [cytosol] + proline [extracellular]
   Genes: SLC7A5

1113. (reversible)
   proline [extracellular] + threonine [cytosol] => proline [cytosol] + threonine [extracellular]
   Genes: SLC7A5

1114. (reversible)
   asparagine [extracellular] + proline [cytosol] => asparagine [cytosol] + proline [extracellular]
   Genes: SLC7A5

1115. (reversible)
   homoserine [extracellular] + proline [cytosol] => homoserine [cytosol] + proline [extracellular]
   Genes: SLC7A5

1116. Transport of L-Proline   via Proton Symport, Reversible, Lysosomal (reversible), EC 1.14.11.2
   H+ [cytosol] + proline [cytosol] => H+ [lysosome] + proline [lysosome]
   Genes: SLC36A1

1117. HMR_5059
   proline [lysosome] => proline [cytosol]
   Genes: SLC36A1

1118. Transport of L-Proline   via Proton Symport, Reversible, Lysosomal, EC 1.14.11.2
   H+ [lysosome] + proline [lysosome] => H+ [cytosol] + proline [cytosol]
   Genes: SLC36A1

1119. HMR_5787
   Na+ [extracellular] + threonine [extracellular] + tryptophan [cytosol] => Na+ [cytosol] + threonine [cytosol] + tryptophan [extracellular]
   Genes: SLC7A6

1120. HMR_5572
   threonine [cytosol] + valine [extracellular] => threonine [extracellular] + valine [cytosol]
   Genes: SLC7A5

1121. HMR_5789
   Na+ [extracellular] + threonine [extracellular] + tyrosine [cytosol] => Na+ [cytosol] + threonine [cytosol] + tyrosine [extracellular]
   Genes: SLC7A6

1122. HMR_5674
   Na+ [extracellular] + threonine [cytosol] + tryptophan [extracellular] => Na+ [cytosol] + threonine [extracellular] + tryptophan [cytosol]
   Genes: SLC7A6 or SLC7A5

1123. HMR_5794
   Na+ [extracellular] + threonine [extracellular] + valine [cytosol] => Na+ [cytosol] + threonine [cytosol] + valine [extracellular]
   Genes: SLC7A6

1124. HMR_5704
   Na+ [extracellular] + threonine [cytosol] + tyrosine [extracellular] => Na+ [cytosol] + threonine [extracellular] + tyrosine [cytosol]
   Genes: SLC7A6

1125. HMR_5892
   lysine [cytosol] + Na+ [extracellular] + threonine [extracellular] => lysine [extracellular] + Na+ [cytosol] + threonine [cytosol]
   Genes: SLC7A6

1126. HMR_5779
   Na+ [extracellular] + threonine [cytosol] + valine [extracellular] => Na+ [cytosol] + threonine [extracellular] + valine [cytosol]
   Genes: SLC7A6

1127. HMR_5893
   arginine [cytosol] + Na+ [extracellular] + threonine [extracellular] => arginine [extracellular] + Na+ [cytosol] + threonine [cytosol]
   Genes: SLC7A6

1128. (reversible)
   glycine [extracellular] + threonine [cytosol] => glycine [cytosol] + threonine [extracellular]
   Genes: SLC7A5 or SLC3A2

1129. HMR_5894
   Na+ [extracellular] + ornithine [cytosol] + threonine [extracellular] => Na+ [cytosol] + ornithine [extracellular] + threonine [cytosol]
   Genes: SLC7A6

1130. (reversible)
   alanine [extracellular] + threonine [cytosol] => alanine [cytosol] + threonine [extracellular]
   Genes: SLC7A5

1131. HMR_5895
   histidine [cytosol] + Na+ [extracellular] + threonine [extracellular] => histidine [extracellular] + Na+ [cytosol] + threonine [cytosol]
   Genes: SLC7A6

1132. (reversible)
   glutamine [extracellular] + threonine [cytosol] => glutamine [cytosol] + threonine [extracellular]
   Genes: SLC7A5 or SLC3A2

1133. HMR_5896
   citrulline [cytosol] + Na+ [extracellular] + threonine [extracellular] => citrulline [extracellular] + Na+ [cytosol] + threonine [cytosol]
   Genes: SLC7A6

1134. (reversible)
   serine [extracellular] + threonine [cytosol] => serine [cytosol] + threonine [extracellular]
   Genes: SLC7A5

1135. (reversible)
   threonine [extracellular] + tryptophan [cytosol] => threonine [cytosol] + tryptophan [extracellular]
   Genes: SLC7A5 or ABCA1

1136. (reversible)
   methionine [extracellular] + threonine [cytosol] => methionine [cytosol] + threonine [extracellular]
   Genes: SLC7A5

1137. (reversible)
   threonine [extracellular] + tyrosine [cytosol] => threonine [cytosol] + tyrosine [extracellular]
   Genes: SLC7A5 or SLC4A5

1138. (reversible)
   cysteine [extracellular] + threonine [cytosol] => cysteine [cytosol] + threonine [extracellular]
   Genes: SLC7A5

1139. (reversible)
   threonine [extracellular] + valine [cytosol] => threonine [cytosol] + valine [extracellular]
   Genes: SLC7A5

1140. (reversible)
   leucine [extracellular] + threonine [cytosol] => leucine [cytosol] + threonine [extracellular]
   Genes: SLC7A5

1141. (reversible)
   asparagine [extracellular] + threonine [cytosol] => asparagine [cytosol] + threonine [extracellular]
   Genes: SLC7A5

1142. (reversible)
   homoserine [extracellular] + threonine [cytosol] => homoserine [cytosol] + threonine [extracellular]
   Genes: SLC7A5

1143. (reversible)
   isoleucine [extracellular] + threonine [cytosol] => isoleucine [cytosol] + threonine [extracellular]
   Genes: SLC7A5

1144. HMR_5529
   tryptophan [cytosol] + valine [extracellular] => tryptophan [extracellular] + valine [cytosol]
   Genes: SLC7A5 or ABCA1

1145. HMR_5668
   Na+ [extracellular] + tryptophan [extracellular] + tyrosine [cytosol] => Na+ [cytosol] + tryptophan [cytosol] + tyrosine [extracellular]
   Genes: SLC7A6 or SLC7A5

1146. HMR_5080
   tryptophan [cytosol] => tryptophan [extracellular]
   Genes: SLC7A5 or SLC36A1 or SLC7A1 or SLC43A2

1147. HMR_5673
   Na+ [extracellular] + tryptophan [extracellular] + valine [cytosol] => Na+ [cytosol] + tryptophan [cytosol] + valine [extracellular]
   Genes: SLC7A6 or SLC7A5

1148. HMR_5524
   tryptophan [cytosol] + tyrosine [extracellular] => tryptophan [extracellular] + tyrosine [cytosol]
   Genes: SLC7A5

1149. HMR_5853
   arginine [cytosol] + Na+ [extracellular] + tryptophan [extracellular] => arginine [extracellular] + Na+ [cytosol] + tryptophan [cytosol]
   Genes: SLC7A6

1150. HMR_5697
   Na+ [extracellular] + tryptophan [cytosol] + tyrosine [extracellular] => Na+ [cytosol] + tryptophan [extracellular] + tyrosine [cytosol]
   Genes: SLC7A6

1151. HMR_5854
   Na+ [extracellular] + ornithine [cytosol] + tryptophan [extracellular] => Na+ [cytosol] + ornithine [extracellular] + tryptophan [cytosol]
   Genes: SLC7A6

1152. HMR_5772
   Na+ [extracellular] + tryptophan [cytosol] + valine [extracellular] => Na+ [cytosol] + tryptophan [extracellular] + valine [cytosol]
   Genes: SLC7A6

1153. HMR_5856
   citrulline [cytosol] + Na+ [extracellular] + tryptophan [extracellular] => citrulline [extracellular] + Na+ [cytosol] + tryptophan [cytosol]
   Genes: SLC7A6

1154. Transport of 3-Hydroxy-L-Kynurenine
   tryptophan [cytosol] + 3-hydroxy-L-kynurenine [extracellular] => 3-hydroxy-L-kynurenine [cytosol] + tryptophan [extracellular]
   Genes: SLC7A5

1155. Transport of 3-Hydroxy-L-Kynurenine (reversible)
   3-hydroxy-L-kynurenine [cytosol] + tryptophan [extracellular] => tryptophan [cytosol] + 3-hydroxy-L-kynurenine [extracellular]
   Genes: SLC7A5

1156. (reversible)
   glycine [extracellular] + tryptophan [cytosol] => glycine [cytosol] + tryptophan [extracellular]
   Genes: SLC7A5

1157. (reversible)
   tryptophan [extracellular] => tryptophan [cytosol]
   Genes: SLC7A5 or SLC36A1 or SLC7A1 or SLC43A2

1158. (reversible)
   alanine [extracellular] + tryptophan [cytosol] => alanine [cytosol] + tryptophan [extracellular]
   Genes: SLC7A5

1159. (reversible)
   tryptophan [extracellular] + tyrosine [cytosol] => tryptophan [cytosol] + tyrosine [extracellular]
   Genes: SLC7A5

1160. (reversible)
   serine [extracellular] + tryptophan [cytosol] => serine [cytosol] + tryptophan [extracellular]
   Genes: SLC7A5

1161. (reversible)
   tryptophan [extracellular] + valine [cytosol] => tryptophan [cytosol] + valine [extracellular]
   Genes: SLC7A5 or ABCA1

1162. (reversible)
   methionine [extracellular] + tryptophan [cytosol] => methionine [cytosol] + tryptophan [extracellular]
   Genes: SLC7A5

1163. (reversible)
   cysteine [extracellular] + tryptophan [cytosol] => cysteine [cytosol] + tryptophan [extracellular]
   Genes: SLC7A5

1164. HMR_5546
   tyrosine [cytosol] + valine [extracellular] => tyrosine [extracellular] + valine [cytosol]
   Genes: SLC7A5

1165. HMR_5703
   Na+ [extracellular] + tyrosine [extracellular] + valine [cytosol] => Na+ [cytosol] + tyrosine [cytosol] + valine [extracellular]
   Genes: SLC7A6

1166. HMR_5774
   Na+ [extracellular] + tyrosine [cytosol] + valine [extracellular] => Na+ [cytosol] + tyrosine [extracellular] + valine [cytosol]
   Genes: SLC7A6

1167. HMR_5862
   lysine [cytosol] + Na+ [extracellular] + tyrosine [extracellular] => lysine [extracellular] + Na+ [cytosol] + tyrosine [cytosol]
   Genes: SLC7A6

1168. (reversible)
   glycine [extracellular] + tyrosine [cytosol] => glycine [cytosol] + tyrosine [extracellular]
   Genes: SLC7A5

1169. HMR_5863
   arginine [cytosol] + Na+ [extracellular] + tyrosine [extracellular] => arginine [extracellular] + Na+ [cytosol] + tyrosine [cytosol]
   Genes: SLC7A6

1170. (reversible)
   alanine [extracellular] + tyrosine [cytosol] => alanine [cytosol] + tyrosine [extracellular]
   Genes: SLC7A5

1171. HMR_5864
   Na+ [extracellular] + ornithine [cytosol] + tyrosine [extracellular] => Na+ [cytosol] + ornithine [extracellular] + tyrosine [cytosol]
   Genes: SLC7A6

1172. (reversible)
   glutamine [extracellular] + tyrosine [cytosol] => glutamine [cytosol] + tyrosine [extracellular]
   Genes: SLC7A5

1173. HMR_5866
   citrulline [cytosol] + Na+ [extracellular] + tyrosine [extracellular] => citrulline [extracellular] + Na+ [cytosol] + tyrosine [cytosol]
   Genes: SLC7A6

1174. (reversible)
   serine [extracellular] + tyrosine [cytosol] => serine [cytosol] + tyrosine [extracellular]
   Genes: SLC7A5

1175. (reversible)
   tyrosine [extracellular] => tyrosine [cytosol]
   Genes: SLC7A5 or SLC36A1 or SLC7A1 or SLC43A2

1176. (reversible)
   methionine [extracellular] + tyrosine [cytosol] => methionine [cytosol] + tyrosine [extracellular]
   Genes: SLC7A5

1177. (reversible)
   tyrosine [extracellular] + valine [cytosol] => tyrosine [cytosol] + valine [extracellular]
   Genes: SLC7A5

1178. (reversible)
   cysteine [extracellular] + tyrosine [cytosol] => cysteine [cytosol] + tyrosine [extracellular]
   Genes: SLC7A5

1179. (reversible)
   leucine [extracellular] + tyrosine [cytosol] => leucine [cytosol] + tyrosine [extracellular]
   Genes: SLC7A5

1180. (reversible)
   asparagine [extracellular] + tyrosine [cytosol] => asparagine [cytosol] + tyrosine [extracellular]
   Genes: SLC7A5

1181. HMR_5887
   lysine [cytosol] + Na+ [extracellular] + valine [extracellular] => lysine [extracellular] + Na+ [cytosol] + valine [cytosol]
   Genes: SLC7A6

1182. HMR_5089
   valine [cytosol] => valine [extracellular]
   Genes: SLC7A5 or SLC36A1 or SLC7A1 or SLC43A2

1183. HMR_5888
   arginine [cytosol] + Na+ [extracellular] + valine [extracellular] => arginine [extracellular] + Na+ [cytosol] + valine [cytosol]
   Genes: SLC7A6

1184. (reversible)
   glycine [extracellular] + valine [cytosol] => glycine [cytosol] + valine [extracellular]
   Genes: SLC7A5

1185. HMR_5889
   Na+ [extracellular] + ornithine [cytosol] + valine [extracellular] => Na+ [cytosol] + ornithine [extracellular] + valine [cytosol]
   Genes: SLC7A6

1186. (reversible)
   alanine [extracellular] + valine [cytosol] => alanine [cytosol] + valine [extracellular]
   Genes: SLC7A5

1187. HMR_5890
   histidine [cytosol] + Na+ [extracellular] + valine [extracellular] => histidine [extracellular] + Na+ [cytosol] + valine [cytosol]
   Genes: SLC7A6

1188. (reversible)
   glutamine [extracellular] + valine [cytosol] => glutamine [cytosol] + valine [extracellular]
   Genes: SLC7A5

1189. HMR_5891
   citrulline [cytosol] + Na+ [extracellular] + valine [extracellular] => citrulline [extracellular] + Na+ [cytosol] + valine [cytosol]
   Genes: SLC7A6

1190. (reversible)
   serine [extracellular] + valine [cytosol] => serine [cytosol] + valine [extracellular]
   Genes: SLC7A5

1191. HMR_9598
   chloride [extracellular] + 2 Na+ [extracellular] + valine [extracellular] => chloride [cytosol] + 2 Na+ [cytosol] + valine [cytosol]
   Genes: SLC6A9 or SLC6A14

1192. (reversible)
   methionine [extracellular] + valine [cytosol] => methionine [cytosol] + valine [extracellular]
   Genes: SLC7A5

1193. (reversible)
   valine [extracellular] => valine [cytosol]
   Genes: SLC7A5 or SLC36A1 or SLC7A1 or SLC43A2

1194. (reversible)
   cysteine [extracellular] + valine [cytosol] => cysteine [cytosol] + valine [extracellular]
   Genes: SLC7A5

1195. (reversible)
   leucine [extracellular] + valine [cytosol] => leucine [cytosol] + valine [extracellular]
   Genes: SLC7A5

1196. (reversible)
   asparagine [extracellular] + valine [cytosol] => asparagine [cytosol] + valine [extracellular]
   Genes: SLC7A5

1197. (reversible)
   homoserine [extracellular] + valine [cytosol] => homoserine [cytosol] + valine [extracellular]
   Genes: SLC7A5

1198. (reversible)
   isoleucine [extracellular] + valine [cytosol] => isoleucine [cytosol] + valine [extracellular]
   Genes: SLC7A5

1199. HMR_8735
   H+ [cytosol] + 2 Na+ [extracellular] + serine [extracellular] => H+ [extracellular] + 2 Na+ [cytosol] + serine [cytosol]
   Genes: SLC38A5

1200. HMR_9600
   chloride [extracellular] + 2 Na+ [extracellular] + serine [extracellular] => chloride [cytosol] + 2 Na+ [cytosol] + serine [cytosol]
   Genes: SLC6A9 or SLC6A14

1201. HMR_6301
   lysine [mitochondria] + ornithine [cytosol] + H+ [inner mitochondria] => H+ [mitochondria] + lysine [cytosol] + ornithine [mitochondria]
   Genes: SLC25A15

1202. HMR_6302
   lysine [cytosol] + ornithine [mitochondria] + H+ [inner mitochondria] => H+ [mitochondria] + lysine [mitochondria] + ornithine [cytosol]
   Genes: SLC25A15

1203. HMR_6321
   H+ [cytosol] + lysine [mitochondria] => H+ [mitochondria] + lysine [cytosol]
   Genes: SLC25A15

1204. HMR_6307
   arginine [mitochondria] + ornithine [cytosol] + H+ [inner mitochondria] => arginine [cytosol] + H+ [mitochondria] + ornithine [mitochondria]
   Genes: SLC25A15

1205. HMR_6308
   arginine [cytosol] + ornithine [mitochondria] + H+ [inner mitochondria] => arginine [mitochondria] + H+ [mitochondria] + ornithine [cytosol]
   Genes: SLC25A15

1206. HMR_6324
   arginine [mitochondria] + H+ [cytosol] => arginine [cytosol] + H+ [mitochondria]
   Genes: SLC25A15

1207. HMR_6323
   arginine [cytosol] + H+ [inner mitochondria] => arginine [mitochondria] + H+ [mitochondria]
   Genes: SLC25A15

1208. Arginine Mitochondrial Transport via Ornithine Carrier (reversible), EC 4.3.2.1
   arginine [mitochondria] + H+ [cytosol] => arginine [cytosol] + H+ [mitochondria]
   Genes: SLC25A15

1209. Arginine Mitochondrial Transport via Ornithine Carrier, EC 4.3.2.1
   arginine [cytosol] + H+ [mitochondria] => arginine [mitochondria] + H+ [cytosol]
   Genes: SLC25A15

Subsystem: Transport reactions